One subsystem of 2018038.0 (lanl/friendlyNets), a genome-scale metabolic model of Collinsella sp. TF06-26: 9 reactions and 12 genes.
The model file names no subsystems; reactions are grouped by the subsystem or pathway that their identifiers have in BiGG, VMH, KEGG or MetaCyc, so a group may be only a fragment of its pathway.

- ATP + Glucose-1-phosphate → ADPglucose + PPi in the cytosol. ATP:alpha-D-glucose-1-phosphate adenylyltransferase (EC 2.7.7.27), encoded by WP_089571840.1 and WP_089571838.1.
- H2O + Amylotriose ⇌ D-Glucose + Maltose in the cytosol. Maltodextrin glucosidase (maltotriose) (EC 2.4.1.8, 3.2.1.20), encoded by WP_089572609.1.
- Maltose + Maltotetraose ⇌ D-Glucose + Maltopentaose in the cytosol. Amylomaltase (maltotetraose) (EC 2.4.1.25, 2.4.1.8, 3.2.1.20), encoded by WP_233502855.1 or WP_089571836.1.
- Phosphate + Maltose ⇌ beta-D-Glucose 1-phosphate + D-Glucose in the cytosol. Maltose:phosphate 1-beta-D-glucosyltransferase (EC 2.4.1.8), encoded by WP_118256845.1 or WP_089571841.1.
- Maltose + Maltopentaose ⇌ Maltohexaose + D-Glucose in the cytosol. Amylomaltase (maltopentaose) (EC 2.4.1.25, 2.4.1.8, 3.2.1.20), encoded by WP_233502855.1 or WP_089571836.1.
- Amylotriose + Maltose ⇌ D-Glucose + Maltotetraose in the cytosol. Amylomaltase (maltotriose) (EC 2.4.1.25, 2.4.1.8, 3.2.1.20), encoded by WP_233502855.1 or WP_089571836.1.
- H2O + Maltose → 2 D-Glucose in the cytosol. maltose glucohydrolase (EC 3.2.1.20), encoded by WP_089572609.1 or WP_143759214.1.
- H2O + maltose-6-phosphate → D-Glucose + D-glucose-6-phosphate in the cytosol. Maltose-6'-phosphate 6-phosphoglucohydrolase (EC 3.2.1.122), encoded by WP_089573127.1 or WP_089572190.1 or WP_089573123.1.
- CELB + H2O → 2 D-Glucose in the cytosol. cellobiose glucohydrolase (EC 3.2.1.21, 3.2.1.74), encoded by WP_089571625.1.

Subsystem: Starch and sucrose metabolism